Pathway: Phenylalanine metabolism - Mycobacterium tuberculosis EAI5
KEGG pathway mtx00360
Organism: Mycobacterium tuberculosis EAI5 (Prokaryotes > Bacteria > Actinomycetota > Mycobacterium)
The steps and any description are KEGG's general ones. This genome's genes are matched to them by orthology.
Class: Metabolism > Amino acid metabolism

[Reactions]
  trans-Cinnamate => cis-3-(3-Carboxyethenyl)-3,5-cyclohexadiene-1,2-diol. trans-Cinnamate + Oxygen + NADH + H+ <=> cis-3-(3-Carboxyethenyl)-3,5-cyclohexadiene-1,2-diol + NAD+ (R06783, EC 1.14.12.19). Catalysed by 3-phenylpropionate/trans-cinnamate dioxygenase ferredoxin reductase component: M943_09710.
  2-Hydroxy-2,4-pentadienoate => 4-Hydroxy-2-oxopentanoate. 2-Hydroxy-2,4-pentadienoate + H2O <=> 4-Hydroxy-2-oxopentanoate (R02601, EC 4.2.1.80). Catalysed by 2-keto-4-pentenoate hydratase: M943_18180.
  4-Hydroxy-2-oxopentanoate => Acetaldehyde. Acetaldehyde + Pyruvate <=> 4-Hydroxy-2-oxopentanoate (R00750, EC 4.1.3.39). Catalysed by 4-hydroxy 2-oxovalerate aldolase: M943_17855, M943_18170.
  Acetaldehyde <=> Acetyl-CoA. Acetaldehyde + CoA + NAD+ <=> Acetyl-CoA + NADH + H+ (R00228, EC 1.2.1.10). Catalysed by acetaldehyde dehydrogenase: M943_18175.
  5-Carboxy-2-pentenoyl-CoA => (3S)-3-Hydroxyadipyl-CoA. 5-Carboxy-2-pentenoyl-CoA + H2O <=> (3S)-3-Hydroxyadipyl-CoA (R06942, EC 4.2.1.17). Catalysed by enoyl-CoA hydratase: M943_05640, M943_12840, M943_07715, M943_15685.
  (3S)-3-Hydroxyadipyl-CoA => 3-Oxoadipyl-CoA. (3S)-3-Hydroxyadipyl-CoA + NAD+ <=> 3-Oxoadipyl-CoA + NADH + H+ (R06941, EC 1.1.1.157). Catalysed by 3-hydroxybutyryl-CoA dehydrogenase: M943_08940, M943_02425.
  Phenylpropanoate => cis-3-(Carboxy-ethyl)-3,5-cyclo-hexadiene-1,2-diol. Phenylpropanoate + Oxygen + NADH + H+ <=> cis-3-(Carboxy-ethyl)-3,5-cyclo-hexadiene-1,2-diol + NAD+ (R06782, EC 1.14.12.19). Catalysed by 3-phenylpropionate/trans-cinnamate dioxygenase ferredoxin reductase component: M943_09710.
  Phenylpyruvate <=> L-Phenylalanine. L-Phenylalanine + 2-Oxoglutarate <=> Phenylpyruvate + L-Glutamate (R00694, EC 2.6.1.9). Catalysed by histidinol-phosphate aminotransferase: M943_19385, M943_11550, M943_08340.
  2-Phenylacetamide => Phenylacetic acid. 2-Phenylacetamide + H2O <=> Phenylacetic acid + Ammonia (R02540, EC 3.5.1.4). Catalysed by amidase: M943_06600, M943_17420, M943_16380, M943_14900, M943_12205.
  L-Phenylalanine => 2-Phenylacetamide. L-Phenylalanine + Oxygen <=> 2-Phenylacetamide + CO2 (R00698, EC 1.11.1.21). Catalysed by catalase-peroxidase: M943_09920.
  Phenethylamine <=> Phenylacetaldehyde. Phenethylamine + Oxygen + H2O <=> Phenylacetaldehyde + Ammonia + Hydrogen peroxide (R02613, EC 1.4.3.4). Catalysed by monoamine oxidase: M943_16355.
